Metabolic pathways - Rahnella aceris Y9602 (part 5 of 9)
KEGG pathway rah01100
Organism: Rahnella aceris Y9602 (Prokaryotes > Bacteria > Enterobacteria > Rahnella)
The steps and any description are KEGG's general ones. This genome's genes are matched to them by orthology.

Betaine biosynthesis, choline => betaine (module M00555, complete in this genome)
1) Choline <=> Betaine aldehyde. Choline + Acceptor <=> Betaine aldehyde + Reduced acceptor (R01025, EC 1.1.99.1). Catalysed by choline dehydrogenase: Rahaq_1390.
2) Betaine aldehyde <=> Betaine. Betaine aldehyde + NAD+ + H2O <=> Betaine + NADH + 2 H+ (R02565, EC 1.2.1.8). Catalysed by betaine-aldehyde dehydrogenase: Rahaq_1389. Alternatively: Betaine aldehyde + NADP+ + H2O <=> Betaine + NADPH + 2 H+ (R02566, EC 1.2.1.8). Catalysed by betaine-aldehyde dehydrogenase: Rahaq_1389.

Assimilatory nitrate reduction, nitrate => ammonia (module M00531, complete in this genome)
1) Nitrate <=> Nitrite. Nitrite + Acceptor + H2O <=> Nitrate + Reduced acceptor (R00798, EC 1.7.99.-). Catalysed by nitrate reductase / nitrite oxidoreductase, alpha subunit: Rahaq_2442; nitrate reductase / nitrite oxidoreductase, beta subunit: Rahaq_2441; assimilatory nitrate reductase catalytic subunit: Rahaq_2387; nitrate reductase gamma subunit: Rahaq_2439.
2) Nitrite <=> Ammonia. Ammonia + 3 NAD+ + 2 H2O <=> Nitrite + 3 NADH + 3 H+ (R00787, EC 1.7.1.15, 1.7.1.4). Catalysed by nitrite reductase [NAD(P)H]: Rahaq_2388; nitrite reductase (NADH) large subunit: Rahaq_0277; nitrite reductase (NADH) small subunit: Rahaq_0276. Alternatively: Ammonia + 3 NADP+ + 2 H2O <=> Nitrite + 3 NADPH + 3 H+ (R00789, EC 1.7.1.4). Catalysed by nitrite reductase [NAD(P)H]: Rahaq_2388.

Phosphatidylethanolamine (PE) biosynthesis, PA => PS => PE (module M00093, complete in this genome)
1) Phosphatidate <=> CDP-diacylglycerol. CTP + Phosphatidate <=> Diphosphate + CDP-diacylglycerol (R01799, EC 2.7.7.41). Catalysed by phosphatidate cytidylyltransferase: Rahaq_0869.
2) CDP-diacylglycerol <=> Phosphatidylserine. CDP-diacylglycerol + L-Serine <=> CMP + Phosphatidylserine (R01800, EC 2.7.8.8). Catalysed by CDP-diacylglycerol---serine O-phosphatidyltransferase: Rahaq_0739.
3) Phosphatidylserine <=> Phosphatidylethanolamine. Phosphatidylserine <=> Phosphatidylethanolamine + CO2 (R02055, EC 4.1.1.65). Catalysed by phosphatidylserine decarboxylase: Rahaq_0418.

Arginine biosynthesis, ornithine => arginine (module M00844, complete in this genome)
1) Carbamoyl phosphate + L-Ornithine <=> L-Citrulline. Carbamoyl phosphate + L-Ornithine <=> Orthophosphate + L-Citrulline (R01398, EC 2.1.3.3). Catalysed by ornithine carbamoyltransferase: Rahaq_3884, Rahaq_3889.
2) L-Citrulline + L-Aspartate <=> N-(L-Arginino)succinate. ATP + L-Citrulline + L-Aspartate <=> AMP + Diphosphate + N-(L-Arginino)succinate (R01954, EC 6.3.4.5). Catalysed by argininosuccinate synthase: Rahaq_0785.
3) N-(L-Arginino)succinate <=> L-Arginine + Fumarate. N-(L-Arginino)succinate <=> Fumarate + L-Arginine (R01086, EC 4.3.2.1). Catalysed by argininosuccinate lyase: Rahaq_2175, Rahaq_4297.

Sulfoquinovose degradation, sulfoglycolytic Embden-Meyerhof pathway, beta-sulfoquinovose => (S)-DHPS (module M01049, complete in this genome)
1) 6-Sulfo-beta-D-quinovose <=> 6-Deoxy-6-sulfo-D-fructose (R10765, EC 5.3.1.31). Catalysed by sulfoquinovose isomerase: Rahaq_4076.
2) 6-Deoxy-6-sulfo-D-fructose <=> 6-Deoxy-6-sulfo-D-fructose 1-phosphate. ATP + 6-Deoxy-6-sulfo-D-fructose <=> ADP + 6-Deoxy-6-sulfo-D-fructose 1-phosphate (R10970, EC 2.7.1.184). Catalysed by sulfofructose kinase: Rahaq_4079.
3) 6-Deoxy-6-sulfo-D-fructose 1-phosphate <=> (2S)-3-Sulfolactaldehyde. 6-Deoxy-6-sulfo-D-fructose 1-phosphate <=> Glycerone phosphate + (2S)-3-Sulfolactaldehyde (R10760, EC 4.1.2.57). Catalysed by sulfofructosephosphate aldolase: Rahaq_4077.
4) (2S)-3-Sulfolactaldehyde <=> (2S)-2,3-Dihydroxypropane-1-sulfonate. (2S)-2,3-Dihydroxypropane-1-sulfonate + NAD+ <=> (2S)-3-Sulfolactaldehyde + NADH + H+ (R10719, EC 1.1.1.373). Catalysed by 4-hydroxybutyrate dehydrogenase / sulfolactaldehyde 3-reductase: Rahaq_4078.

GDP-Man biosynthesis, Fru-6P => GDP-Man (module M01000, complete in this genome)
1) D-Fructose 6-phosphate <=> D-Mannose 6-phosphate. D-Mannose 6-phosphate <=> D-Fructose 6-phosphate (R00772, EC 5.3.1.8). Catalysed by mannose-6-phosphate isomerase: Rahaq_2206.
2) D-Mannose 6-phosphate <=> D-Mannose 1-phosphate (R01818, EC 5.4.2.8). Catalysed by phosphomannomutase: Rahaq_3591, Rahaq_4211.
3) D-Mannose 1-phosphate <=> GDP-mannose. GTP + D-Mannose 1-phosphate <=> Diphosphate + GDP-mannose (R00885, EC 2.7.7.13). Catalysed by mannose-1-phosphate guanylyltransferase: Rahaq_3592.

Cysteine biosynthesis, serine => cysteine (module M00021, complete in this genome)
1) L-Serine <=> O-Acetyl-L-serine. L-Serine + Acetyl-CoA <=> O-Acetyl-L-serine + CoA (R00586, EC 2.3.1.30). Catalysed by serine O-acetyltransferase: Rahaq_4329.
2) O-Acetyl-L-serine + Hydrogen sulfide <=> L-Cysteine. O-Acetyl-L-serine + Hydrogen sulfide <=> L-Cysteine + Acetate (R00897, EC 2.5.1.47). Catalysed by cysteine synthase: Rahaq_1106, Rahaq_3342.

C10-C20 isoprenoid biosynthesis, bacteria (module M00364, complete in this genome)
1) Dimethylallyl diphosphate + Isopentenyl diphosphate <=> Geranyl diphosphate. Dimethylallyl diphosphate + Isopentenyl diphosphate <=> Diphosphate + Geranyl diphosphate (R01658, EC 2.5.1.1). Catalysed by farnesyl diphosphate synthase: Rahaq_3371.
2) Geranyl diphosphate + Isopentenyl diphosphate <=> trans,trans-Farnesyl diphosphate. Geranyl diphosphate + Isopentenyl diphosphate <=> Diphosphate + trans,trans-Farnesyl diphosphate (R02003, EC 2.5.1.10). Catalysed by farnesyl diphosphate synthase: Rahaq_3371.
3) trans,trans-Farnesyl diphosphate + Isopentenyl diphosphate <=> Geranylgeranyl diphosphate. Reaction R02061. No gene is listed for this step.

Glutathione biosynthesis, glutamate => glutathione (module M00118, complete in this genome)
1) L-Glutamate <=> gamma-L-Glutamyl-L-cysteine. ATP + L-Glutamate + L-Cysteine <=> ADP + Orthophosphate + gamma-L-Glutamyl-L-cysteine (R00894, EC 6.3.2.2). Catalysed by glutamate---cysteine ligase: Rahaq_0698.
2) gamma-L-Glutamyl-L-cysteine <=> Glutathione. ATP + gamma-L-Glutamyl-L-cysteine + Glycine <=> ADP + Orthophosphate + Glutathione (R00497, EC 6.3.2.3). Catalysed by glutathione synthase: Rahaq_3542.

Phosphate acetyltransferase-acetate kinase pathway, acetyl-CoA => acetate (module M00579, complete in this genome)
1) Acetyl-CoA <=> Acetyl phosphate. Acetyl-CoA + Orthophosphate <=> CoA + Acetyl phosphate (R00230, EC 2.3.1.8). Catalysed by phosphate acetyltransferase: Rahaq_1251.
2) Acetyl phosphate <=> Acetate. ATP + Acetate <=> ADP + Acetyl phosphate (R00315, EC 2.7.2.1). Catalysed by acetate kinase: Rahaq_1252.

Glycogen degradation, glycogen => glucose-6P (module M00855, complete in this genome)
1) Starch <=> D-Glucose 1-phosphate. Starch + Orthophosphate <=> Amylose + D-Glucose 1-phosphate (R02111, EC 2.4.1.1). Catalysed by glycogen phosphorylase: Rahaq_0206, Rahaq_0223, Rahaq_0534; 4-alpha-glucanotransferase: Rahaq_0224, Rahaq_0535; glycogen debranching enzyme: Rahaq_0203.
2) D-Glucose 1-phosphate <=> D-Glucose 6-phosphate (R08639, EC 5.4.2.2). Catalysed by phosphoglucomutase: Rahaq_3173.

Proline degradation, proline => glutamate (module M00970, complete in this genome)
1) L-Proline <=> (S)-1-Pyrroline-5-carboxylate. L-Proline + Quinone <=> (S)-1-Pyrroline-5-carboxylate + Hydroquinone (R01253, EC 1.5.5.2). Catalysed by RHH-type transcriptional regulator, proline utilization regulon repressor / proline dehydrogenase / delta 1-pyrroline-5-carboxylate dehydrogenase: Rahaq_2464.
2) (S)-1-Pyrroline-5-carboxylate <=> L-Glutamate 5-semialdehyde. L-Glutamate 5-semialdehyde <=> (S)-1-Pyrroline-5-carboxylate + H2O (R03314). Non-enzymatic.
3) L-Glutamate 5-semialdehyde <=> L-Glutamate. L-Glutamate 5-semialdehyde + NADP+ + H2O <=> L-Glutamate + NADPH + H+ (R13148, EC 1.2.1.88). Catalysed by RHH-type transcriptional regulator, proline utilization regulon repressor / proline dehydrogenase / delta 1-pyrroline-5-carboxylate dehydrogenase: Rahaq_2464.

UDP-ManNAcA biosynthesis, UDP-GlcNAc => UDP-ManNAcA (module M01014, complete in this genome)
1) UDP-N-acetyl-alpha-D-glucosamine <=> UDP-N-acetyl-D-mannosamine (R00420, EC 5.1.3.14). Catalysed by UDP-N-acetylglucosamine 2-epimerase (non-hydrolysing): Rahaq_4260.
2) UDP-N-acetyl-D-mannosamine <=> UDP-N-acetyl-D-mannosaminouronate. UDP-N-acetyl-D-mannosamine + 2 NAD+ + H2O <=> UDP-N-acetyl-D-mannosaminouronate + 2 NADH + 2 H+ (R03317, EC 1.1.1.336). Catalysed by UDP-N-acetyl-D-mannosaminuronic acid dehydrogenase: Rahaq_4259.

Reductive citrate cycle (Arnon-Buchanan cycle) (module M00173, partly present)
1) Acetyl-CoA <=> Pyruvate. Reaction R01196 (Rahaq_2080), as in the alternative to steps 1-3 of module M00307. Alternatively: Reaction R10866 (Rahaq_2080), as in the alternative to steps 1-3 of module M00307.
2) Pyruvate <=> Phosphoenolpyruvate. ATP + Pyruvate + H2O <=> AMP + Phosphoenolpyruvate + Orthophosphate (R00199, EC 2.7.9.2). Catalysed by pyruvate, water dikinase: Rahaq_2805.
3) Phosphoenolpyruvate <=> Oxaloacetate. Orthophosphate + Oxaloacetate <=> H2O + Phosphoenolpyruvate + CO2 (R00345, EC 4.1.1.31). Catalysed by phosphoenolpyruvate carboxylase: Rahaq_4301.
4) Oxaloacetate <=> (S)-Malate. Reaction R00342 (Rahaq_0465), as in step 10 of module M00009.
5) (S)-Malate <=> Fumarate. Reaction R01082 (Rahaq_5029, Rahaq_2205), as in step 9 of module M00009.
6) Fumarate <=> Succinate. Reaction R02164 (Rahaq_3151, Rahaq_3150, Rahaq_3153, Rahaq_3152, Rahaq_0413, Rahaq_0412, Rahaq_0411, Rahaq_0410), as in step 8 of module M00009. Alternatively: Succinate + NAD+ <=> Fumarate + NADH + H+ (R00402, EC 1.3.1.6). Catalysed by fumarate reductase (NADH): Rahaq_2310, Rahaq_5031.
7) Succinate <=> Succinyl-CoA. Reaction R00405 (Rahaq_3146, Rahaq_3147), as in step 7 of module M00009.
8) Succinyl-CoA <=> 2-Oxoglutarate. Reaction R01197. No gene is listed for this step.
9) 2-Oxoglutarate <=> Isocitrate. Reaction R00267 (Rahaq_2919), as in step 3 of module M00009.
10) Isocitrate <=> cis-Aconitate. Reaction R01900 (Rahaq_2603, Rahaq_3692), as in step 2 of module M00009.
11) cis-Aconitate <=> Citrate. Reaction R01325 (Rahaq_2603, Rahaq_3692), as in step 2 of module M00009.
12) Citrate <=> (3S)-Citryl-CoA. Reaction R01322. No gene is listed for this step.
13) (3S)-Citryl-CoA <=> Oxaloacetate + Acetyl-CoA. Reaction R00354. No gene is listed for this step.

Reductive pentose phosphate cycle (Calvin cycle) (module M00165, partly present)
1) CO2 + D-Ribulose 1,5-bisphosphate <=> 3-Phospho-D-glycerate. Reaction R00024. No gene is listed for this step.
2) 3-Phospho-D-glycerate <=> 3-Phospho-D-glyceroyl phosphate. Reaction R01512 (Rahaq_3519), as in step 7 of module M00001.
3) 3-Phospho-D-glyceroyl phosphate <=> D-Glyceraldehyde 3-phosphate. Reaction R01061 (Rahaq_2049, Rahaq_2194), as in step 6 of module M00001.
4) D-Glyceraldehyde 3-phosphate <=> Glycerone phosphate. Reaction R01015 (Rahaq_4322), as in step 5 of module M00001.
5) D-Glyceraldehyde 3-phosphate + Glycerone phosphate <=> D-Fructose 1,6-bisphosphate. Reaction R01068 (Rahaq_3518, Rahaq_4478), as in step 4 of module M00001.
6) D-Fructose 1,6-bisphosphate <=> D-Fructose 6-phosphate. Reaction R00762 (Rahaq_4317, Rahaq_0459), as in step 8 of module M00003.
7) D-Fructose 6-phosphate + D-Glyceraldehyde 3-phosphate <=> D-Erythrose 4-phosphate + D-Xylulose 5-phosphate. Reaction R01067 (Rahaq_1084, Rahaq_1249, Rahaq_1250, Rahaq_3521), as in step 8 of module M00004.
8) D-Erythrose 4-phosphate + Glycerone phosphate <=> Sedoheptulose 1,7-bisphosphate. Sedoheptulose 1,7-bisphosphate <=> Glycerone phosphate + D-Erythrose 4-phosphate (R01829, EC 4.1.2.13). Catalysed by fructose-bisphosphate aldolase, class II: Rahaq_3518; fructose-bisphosphate aldolase, class I: Rahaq_4478.
9) From the product of step 7: D-Erythrose 4-phosphate + D-Fructose 6-phosphate <=> Sedoheptulose 7-phosphate + D-Glyceraldehyde 3-phosphate. Reaction R08575 (Rahaq_1085, Rahaq_3794), as in step 7 of module M00004.
10) From the product of step 8: Sedoheptulose 1,7-bisphosphate <=> Sedoheptulose 7-phosphate. Reaction R01845. No gene is listed for this step.
11) Sedoheptulose 7-phosphate + D-Glyceraldehyde 3-phosphate <=> D-Ribose 5-phosphate + D-Xylulose 5-phosphate. Reaction R01641 (Rahaq_1084, Rahaq_1249, Rahaq_1250, Rahaq_3521), as in step 6 of module M00004.
12) D-Ribose 5-phosphate <=> D-Ribulose 5-phosphate. Reaction R01056 (Rahaq_3508), as in step 5 of module M00004.
13) From the product of step 11: D-Xylulose 5-phosphate <=> D-Ribulose 5-phosphate. Reaction R01529 (Rahaq_0272), as in step 4 of module M00004.
14) D-Ribulose 5-phosphate <=> D-Ribulose 1,5-bisphosphate. ATP + D-Ribulose 5-phosphate <=> ADP + D-Ribulose 1,5-bisphosphate (R01523, EC 2.7.1.19). Catalysed by phosphoribulokinase: Rahaq_0289.

Pimeloyl-ACP biosynthesis, BioC-BioH pathway, malonyl-ACP => pimeloyl-ACP (module M00572, partly present)
1) Malonyl-[acyl-carrier protein] <=> Malonyl-[acp] methyl ester. S-Adenosyl-L-methionine + Malonyl-[acyl-carrier protein] <=> S-Adenosyl-L-homocysteine + Malonyl-[acp] methyl ester (R09543, EC 2.1.1.197). Catalysed by malonyl-CoA O-methyltransferase: Rahaq_3095.
2) Malonyl-[acp] methyl ester <=> 3-Ketoglutaryl-[acp] methyl ester. Malonyl-[acp] methyl ester + Malonyl-[acyl-carrier protein] <=> 3-Ketoglutaryl-[acp] methyl ester + CO2 + Acyl-carrier protein (R10115, EC 2.3.1.179, 2.3.1.41). Catalysed by 3-oxoacyl-[acyl-carrier-protein] synthase I: Rahaq_0908, Rahaq_1217; 3-oxoacyl-[acyl-carrier-protein] synthase II: Rahaq_0911, Rahaq_2953, Rahaq_4365.
3) 3-Ketoglutaryl-[acp] methyl ester <=> 3-Hydroxyglutaryl-[acp] methyl ester. 3-Ketoglutaryl-[acp] methyl ester + NADPH + H+ <=> 3-Hydroxyglutaryl-[acp] methyl ester + NADP+ (R10116, EC 1.1.1.100). Catalysed by 3-oxoacyl-[acyl-carrier protein] reductase: Rahaq_0910, Rahaq_1672, Rahaq_2075, Rahaq_2325, Rahaq_2955, Rahaq_4055.
4) 3-Hydroxyglutaryl-[acp] methyl ester <=> Enoylglutaryl-[acp] methyl ester. 3-Hydroxyglutaryl-[acp] methyl ester <=> Enoylglutaryl-[acp] methyl ester + H2O (R10117, EC 4.2.1.59). Catalysed by 3-hydroxyacyl-[acyl-carrier-protein] dehydratase: Rahaq_0874.
5) Enoylglutaryl-[acp] methyl ester <=> Glutaryl-[acp] methyl ester. Reaction R10118. No gene is listed for this step.
6) Glutaryl-[acp] methyl ester <=> 3-Ketopimeloyl-[acp] methyl ester. Glutaryl-[acp] methyl ester + Malonyl-[acyl-carrier protein] <=> 3-Ketopimeloyl-[acp] methyl ester + CO2 + Acyl-carrier protein (R10119, EC 2.3.1.179, 2.3.1.41). Catalysed by 3-oxoacyl-[acyl-carrier-protein] synthase I: Rahaq_0908, Rahaq_1217; 3-oxoacyl-[acyl-carrier-protein] synthase II: Rahaq_0911, Rahaq_2953, Rahaq_4365.
7) 3-Ketopimeloyl-[acp] methyl ester <=> 3-Hydroxypimeloyl-[acp] methyl ester. 3-Ketopimeloyl-[acp] methyl ester + NADPH + H+ <=> 3-Hydroxypimeloyl-[acp] methyl ester + NADP+ (R10120, EC 1.1.1.100). Catalysed by 3-oxoacyl-[acyl-carrier protein] reductase: Rahaq_0910, Rahaq_1672, Rahaq_2075, Rahaq_2325, Rahaq_2955, Rahaq_4055.
8) 3-Hydroxypimeloyl-[acp] methyl ester <=> Enoylpimeloyl-[acp] methyl ester. 3-Hydroxypimeloyl-[acp] methyl ester <=> Enoylpimeloyl-[acp] methyl ester + H2O (R10121, EC 4.2.1.59). Catalysed by 3-hydroxyacyl-[acyl-carrier-protein] dehydratase: Rahaq_0874.
9) Enoylpimeloyl-[acp] methyl ester <=> Pimeloyl-[acyl-carrier protein] methyl ester. Reaction R10122. No gene is listed for this step.
10) Pimeloyl-[acyl-carrier protein] methyl ester <=> Pimeloyl-[acyl-carrier protein]. Pimeloyl-[acyl-carrier protein] methyl ester + H2O <=> Pimeloyl-[acyl-carrier protein] + Methanol (R09725, EC 3.1.1.85). Catalysed by pimeloyl-[acyl-carrier protein] methyl ester esterase: Rahaq_0227.

Cobalamin biosynthesis, cobyrinate a,c-diamide => cobalamin (module M00122, partly present)
1) Cob(II)yrinate a,c diamide <=> Adenosyl cobyrinate a,c diamide. 2 ATP + 2 Cob(II)yrinate a,c diamide + [Reduced NADPH---hemoprotein reductase] <=> 2 Triphosphate + 2 Adenosyl cobyrinate a,c diamide + [Oxidized NADPH---hemoprotein reductase] (R12184, EC 2.5.1.17). Catalysed by cob(I)alamin adenosyltransferase: Rahaq_2609.
2) Adenosyl cobyrinate a,c diamide <=> Adenosyl cobyrinate hexaamide. Reaction R05225. No gene is listed for this step.
3) Adenosyl cobyrinate hexaamide <=> Adenosyl cobinamide. Reaction R07302. No gene is listed for this step.
4) Adenosyl cobinamide <=> Adenosyl cobinamide phosphate. Adenosyl cobinamide + ATP <=> Adenosyl cobinamide phosphate + ADP (R05221, EC 2.7.1.156). Catalysed by adenosylcobinamide kinase / adenosylcobinamide-phosphate guanylyltransferase: Rahaq_2613. Alternatively: Adenosyl cobinamide + GTP <=> Adenosyl cobinamide phosphate + GDP (R06558, EC 2.7.1.156). Catalysed by adenosylcobinamide kinase / adenosylcobinamide-phosphate guanylyltransferase: Rahaq_2613.
5) Adenosyl cobinamide phosphate <=> Adenosine-GDP-cobinamide. Adenosyl cobinamide phosphate + GTP <=> Adenosine-GDP-cobinamide + Diphosphate (R05222, EC 2.7.7.62). Catalysed by adenosylcobinamide kinase / adenosylcobinamide-phosphate guanylyltransferase: Rahaq_2613.
6) New starting compound: Dimethylbenzimidazole <=> N1-(5-Phospho-alpha-D-ribosyl)-5,6-dimethylbenzimidazole. Nicotinate D-ribonucleotide + Dimethylbenzimidazole <=> Nicotinate + N1-(5-Phospho-alpha-D-ribosyl)-5,6-dimethylbenzimidazole + H+ (R04148, EC 2.4.2.21). Catalysed by nicotinate-nucleotide--dimethylbenzimidazole phosphoribosyltransferase: Rahaq_2610.
7) N1-(5-Phospho-alpha-D-ribosyl)-5,6-dimethylbenzimidazole <=> alpha-Ribazole. N1-(5-Phospho-alpha-D-ribosyl)-5,6-dimethylbenzimidazole + H2O <=> alpha-Ribazole + Orthophosphate (R04594, EC 3.1.3.73). Catalysed by alpha-ribazole phosphatase: Rahaq_2611.
8) Adenosine-GDP-cobinamide + alpha-Ribazole <=> Cobamide coenzyme. Cobamide coenzyme + GMP <=> Adenosine-GDP-cobinamide + alpha-Ribazole (R05223, EC 2.7.8.26). Catalysed by adenosylcobinamide-GDP ribazoletransferase: Rahaq_2612.

Methylcitrate cycle (module M00982, partly present)
1) Oxaloacetate + Propanoyl-CoA <=> 2-Methylcitrate. Reaction R00931. No gene is listed for this step.
2) 2-Methylcitrate <=> 2-Methyl-trans-aconitate. Reaction R11263. No gene is listed for this step.
3) 2-Methyl-trans-aconitate <=> (Z)-But-2-ene-1,2,3-tricarboxylate. Reaction R11264. No gene is listed for this step.
Alternative to steps 2-3: 2-Methylcitrate <=> (Z)-But-2-ene-1,2,3-tricarboxylate. 2-Methylcitrate <=> (Z)-But-2-ene-1,2,3-tricarboxylate + H2O (R04424, EC 4.2.1.79). Catalysed by 2-methylcitrate dehydratase: Rahaq_1873.
4) (Z)-But-2-ene-1,2,3-tricarboxylate <=> (2S,3R)-3-Hydroxybutane-1,2,3-tricarboxylate. (2S,3R)-3-Hydroxybutane-1,2,3-tricarboxylate <=> (Z)-But-2-ene-1,2,3-tricarboxylate + H2O (R04425, EC 4.2.1.99). Catalysed by aconitate hydratase 2 / 2-methylisocitrate dehydratase: Rahaq_3692; aconitate hydratase A / 2-methylisocitrate dehydratase: Rahaq_2603.
5) (2S,3R)-3-Hydroxybutane-1,2,3-tricarboxylate <=> Succinate. (2S,3R)-3-Hydroxybutane-1,2,3-tricarboxylate <=> Pyruvate + Succinate (R00409, EC 4.1.3.30). Catalysed by isocitrate/methylisocitrate lyase: Rahaq_4114.
6) Succinate <=> Fumarate. Reaction R02164 (Rahaq_3151, Rahaq_3150, Rahaq_3153, Rahaq_3152, Rahaq_0413, Rahaq_0412, Rahaq_0411, Rahaq_0410), as in step 8 of module M00009.
7) Fumarate <=> (S)-Malate. Reaction R01082 (Rahaq_5029, Rahaq_2205), as in step 9 of module M00009.
8) (S)-Malate <=> Oxaloacetate. Reaction R00342 (Rahaq_0465), as in step 10 of module M00009. Alternatively: Reaction R00361 (Rahaq_0126, Rahaq_0133), as in step 10 of module M00009.

Purine degradation, xanthine => urea (module M00546, partly present)
1) Xanthine <=> Urate. Reaction R02103 (Rahaq_2217, Rahaq_2216), as in step 7 of module M00958.
2) Urate <=> 5-Hydroxyisourate. Urate + NADH + H+ + Oxygen <=> 5-Hydroxyisourate + NAD+ + H2O (R09514, EC 1.14.13.113). Catalysed by FAD-dependent urate hydroxylase: Rahaq_4059.
3) 5-Hydroxyisourate <=> 5-Hydroxy-2-oxo-4-ureido-2,5-dihydro-1H-imidazole-5-carboxylate. 5-Hydroxyisourate + H2O <=> 5-Hydroxy-2-oxo-4-ureido-2,5-dihydro-1H-imidazole-5-carboxylate (R06601, EC 3.5.2.17). Catalysed by 5-hydroxyisourate hydrolase: Rahaq_0940.
4) 5-Hydroxy-2-oxo-4-ureido-2,5-dihydro-1H-imidazole-5-carboxylate <=> (S)-Allantoin. 5-Hydroxy-2-oxo-4-ureido-2,5-dihydro-1H-imidazole-5-carboxylate <=> (S)-Allantoin + CO2 (R06604, EC 4.1.1.97). Catalysed by 2-oxo-4-hydroxy-4-carboxy-5-ureidoimidazoline decarboxylase: Rahaq_0939.
5) (S)-Allantoin <=> Allantoate. (S)-Allantoin + H2O <=> Allantoate (R02425, EC 3.5.2.5). Catalysed by allantoinase: Rahaq_0297; allantoinase: Rahaq_0927.
6) Allantoate <=> Urea. Reaction R02422. No gene is listed for this step.

GABA (gamma-Aminobutyrate) shunt (module M00027, partly present)
1) L-Glutamate <=> 4-Aminobutanoate. Reaction R00261. No gene is listed for this step.
2) 4-Aminobutanoate <=> Succinate semialdehyde. 4-Aminobutanoate + 2-Oxoglutarate <=> Succinate semialdehyde + L-Glutamate (R01648, EC 2.6.1.19). Catalysed by 4-aminobutyrate aminotransferase: Rahaq_4736.
3) Succinate semialdehyde <=> Succinate. Succinate semialdehyde + NAD+ + H2O <=> Succinate + NADH + H+ (R00713, EC 1.2.1.16, 1.2.1.24). Catalysed by succinate-semialdehyde dehydrogenase / glutarate-semialdehyde dehydrogenase: Rahaq_3067, Rahaq_4002; succinate-semialdehyde dehydrogenase: Rahaq_4756. Alternatively: Succinate semialdehyde + NADP+ + H2O <=> Succinate + NADPH + H+ (R00714, EC 1.2.1.16, 1.2.1.79). Catalysed by succinate-semialdehyde dehydrogenase / glutarate-semialdehyde dehydrogenase: Rahaq_3067, Rahaq_4002; succinate-semialdehyde dehydrogenase: Rahaq_4756.

GABA biosynthesis, prokaryotes, putrescine => GABA (module M00136, partly present)
1) Putrescine <=> gamma-L-Glutamylputrescine. ATP + L-Glutamate + Putrescine <=> ADP + Orthophosphate + gamma-L-Glutamylputrescine (R07414, EC 6.3.1.11). Catalysed by gamma-glutamylputrescine synthase: Rahaq_1578.
2) gamma-L-Glutamylputrescine <=> gamma-Glutamyl-gamma-aminobutyraldehyde. gamma-L-Glutamylputrescine + H2O + Oxygen <=> gamma-Glutamyl-gamma-aminobutyraldehyde + Ammonia + Hydrogen peroxide (R07415, EC 1.4.3.-). Catalysed by gamma-glutamylputrescine oxidase: Rahaq_1575.
3) gamma-Glutamyl-gamma-aminobutyraldehyde <=> 4-(L-gamma-Glutamylamino)butanoate. Reaction R07417 or R07418. No gene is listed for this step.
4) 4-(L-gamma-Glutamylamino)butanoate <=> 4-Aminobutanoate. 4-(L-gamma-Glutamylamino)butanoate + H2O <=> 4-Aminobutanoate + L-Glutamate (R07419, EC 3.5.1.94). Catalysed by gamma-glutamyl-gamma-aminobutyrate hydrolase: Rahaq_1577.

C1-unit interconversion, prokaryotes (module M00140, partly present)
1) Tetrahydrofolate <=> 5,10-Methylenetetrahydrofolate. 5,10-Methylenetetrahydrofolate + Glycine + H2O <=> Tetrahydrofolate + L-Serine (R00945, EC 2.1.2.1). Catalysed by glycine hydroxymethyltransferase: Rahaq_1028.
2) 5,10-Methylenetetrahydrofolate <=> 5,10-Methenyltetrahydrofolate. 5,10-Methylenetetrahydrofolate + NADP+ <=> 5,10-Methenyltetrahydrofolate + NADPH (R01220, EC 1.5.1.5). Catalysed by methylenetetrahydrofolate dehydrogenase (NADP+) / methenyltetrahydrofolate cyclohydrolase: Rahaq_3245.
3) 5,10-Methenyltetrahydrofolate <=> 10-Formyltetrahydrofolate. 5,10-Methenyltetrahydrofolate + H2O <=> 10-Formyltetrahydrofolate + H+ (R01655, EC 3.5.4.9). Catalysed by methylenetetrahydrofolate dehydrogenase (NADP+) / methenyltetrahydrofolate cyclohydrolase: Rahaq_3245.
4) 10-Formyltetrahydrofolate <=> Tetrahydrofolate. Reaction R00943. No gene is listed for this step.

Isoleucine biosynthesis, pyruvate => 2-oxobutanoate (module M00535, partly present)
1) Pyruvate <=> (R)-2-Methylmalate. Reaction R07399. No gene is listed for this step.
2) (R)-2-Methylmalate <=> 2-Methylmaleate. (R)-2-Methylmalate <=> 2-Methylmaleate + H2O (R03896, EC 4.2.1.35). Catalysed by 3-isopropylmalate/(R)-2-methylmalate dehydratase large subunit: Rahaq_1385, Rahaq_3748; 3-isopropylmalate/(R)-2-methylmalate dehydratase small subunit: Rahaq_1384, Rahaq_3749.
3) 2-Methylmaleate <=> D-erythro-3-Methylmalate. 2-Methylmaleate + H2O <=> D-erythro-3-Methylmalate (R03898, EC 4.2.1.35). Catalysed by 3-isopropylmalate/(R)-2-methylmalate dehydratase large subunit: Rahaq_1385, Rahaq_3748; 3-isopropylmalate/(R)-2-methylmalate dehydratase small subunit: Rahaq_1384, Rahaq_3749.
4) D-erythro-3-Methylmalate <=> 2-Oxobutanoate. 2-Oxobutanoate + CO2 + NADH + H+ <=> D-erythro-3-Methylmalate + NAD+ (R00994, EC 1.1.1.85). Catalysed by 3-isopropylmalate dehydrogenase: Rahaq_3747.

Cysteine biosynthesis, methionine => cysteine (module M00609, partly present)
1) L-Methionine <=> S-Adenosyl-L-methionine. Reaction R00177 (Rahaq_3531), as in step 1 of module M00034.
2) S-Adenosyl-L-methionine <=> S-Adenosyl-L-homocysteine. Reaction R10404. No gene is listed for this step.
3) S-Adenosyl-L-homocysteine <=> S-Ribosyl-L-homocysteine. S-Adenosyl-L-homocysteine + H2O <=> S-Ribosyl-L-homocysteine + Adenine (R00194, EC 3.2.2.9). Catalysed by adenosylhomocysteine nucleosidase: Rahaq_3648.
4) S-Ribosyl-L-homocysteine <=> L-Homocysteine. S-Ribosyl-L-homocysteine <=> (S)-4,5-Dihydroxypentane-2,3-dione + L-Homocysteine (R01291, EC 4.4.1.21). Catalysed by S-ribosylhomocysteine lyase: Rahaq_0699.
5) L-Homocysteine <=> L-Cystathionine. Reaction R10305. No gene is listed for this step.
6) L-Cystathionine <=> L-Cysteine. Reaction R01001. No gene is listed for this step.

GDP-DDmanHep biosynthesis, sedoheptulose-7P => GDP-DDmanHep (module M01028, partly present)
1) Sedoheptulose 7-phosphate <=> D-glycero-alpha-D-manno-Heptose 7-phosphate (R09769, EC 5.3.1.28). Catalysed by D-sedoheptulose 7-phosphate isomerase: Rahaq_0953.
2) D-glycero-alpha-D-manno-Heptose 7-phosphate <=> D-glycero-alpha-D-manno-Heptose 1,7-bisphosphate. Reaction R09770. No gene is listed for this step.
3) D-glycero-alpha-D-manno-Heptose 1,7-bisphosphate <=> D-glycero-alpha-D-manno-Heptose 1-phosphate. D-glycero-alpha-D-manno-Heptose 1,7-bisphosphate + H2O <=> D-glycero-alpha-D-manno-Heptose 1-phosphate + Orthophosphate (R09771, EC 3.1.3.83). Catalysed by D-glycero-D-manno-heptose 1,7-bisphosphate phosphatase: Rahaq_0895.
4) D-glycero-alpha-D-manno-Heptose 1-phosphate <=> GDP-D-glycero-alpha-D-manno-heptose. Reaction R09772. No gene is listed for this step.

Further reactions
3-Hydroxypropionyl-CoA <=> Propenoyl-CoA. 3-Hydroxypropionyl-CoA <=> Propenoyl-CoA + H2O (R03045, EC 4.2.1.17). Catalysed by 3-hydroxyacyl-CoA dehydrogenase / enoyl-CoA hydratase / 3-hydroxybutyryl-CoA epimerase: Rahaq_1207; 3-hydroxyacyl-CoA dehydrogenase / enoyl-CoA hydratase / 3-hydroxybutyryl-CoA epimerase / enoyl-CoA isomerase: Rahaq_4149.
Propenoyl-CoA <=> Propanoyl-CoA. Propanoyl-CoA + NADP+ <=> Propenoyl-CoA + NADPH + H+ (R00919, EC 1.3.1.-). Catalysed by acrylyl-CoA reductase (NADPH): Rahaq_1864.
2-Hydroxymuconate <=> gamma-Oxalocrotonate (R03966, EC 5.3.2.6). Catalysed by 4-oxalocrotonate tautomerase: Rahaq_0113, Rahaq_0154.
Acetaldehyde <=> Acetyl-CoA. Acetaldehyde + CoA + NAD+ <=> Acetyl-CoA + NADH + H+ (R00228, EC 1.2.1.10). Catalysed by acetaldehyde dehydrogenase / alcohol dehydrogenase: Rahaq_2642.
2-Hydroxy-5-methyl-cis,cis-muconate <=> 2-Oxo-5-methyl-cis-muconate (R05389, EC 5.3.2.6). Catalysed by 4-oxalocrotonate tautomerase: Rahaq_0113, Rahaq_0154.
3-Oxo-OPC8-CoA <=> OPC6-CoA. OPC6-CoA + Acetyl-CoA <=> CoA + 3-Oxo-OPC8-CoA (R07891, EC 2.3.1.16). Catalysed by acetyl-CoA acyltransferase: Rahaq_1206, Rahaq_4150.
3-Oxo-OPC6-CoA <=> OPC4-CoA. OPC4-CoA + Acetyl-CoA <=> CoA + 3-Oxo-OPC6-CoA (R07895, EC 2.3.1.16). Catalysed by acetyl-CoA acyltransferase: Rahaq_1206, Rahaq_4150.
3-Oxo-OPC4-CoA <=> (+)-7-Isojasmonic acid CoA. (+)-7-Isojasmonic acid CoA + Acetyl-CoA <=> CoA + 3-Oxo-OPC4-CoA (R07899, EC 2.3.1.16). Catalysed by acetyl-CoA acyltransferase: Rahaq_1206, Rahaq_4150.
2-Oxoglutarate <=> L-Glutamate. L-Glutamate + NADP+ + H2O <=> 2-Oxoglutarate + Ammonia + NADPH + H+ (R00248, EC 1.4.1.13, 1.4.1.4). Catalysed by glutamate dehydrogenase (NADP+): Rahaq_0547; glutamate synthase (NADPH) large chain: Rahaq_3956; glutamate synthase (NADPH) small chain: Rahaq_3957.
trans-Anhydromevalonate 5-phosphate <=> Isopentenyl phosphate. trans-Anhydromevalonate 5-phosphate <=> Isopentenyl phosphate + CO2 (R12895, EC 4.1.1.126). Catalysed by flavin prenyltransferase: Rahaq_1235.
5-Oxopentanoate <=> Glutarate. 5-Oxopentanoate + NAD+ + H2O <=> Glutarate + NADH + H+ (R02401, EC 1.2.1.20). Catalysed by succinate-semialdehyde dehydrogenase / glutarate-semialdehyde dehydrogenase: Rahaq_3067, Rahaq_4002.
L-Lysine <=> D-Lysine (R00460, EC 5.1.1.10). Catalysed by amino-acid racemase: Rahaq_1128.
(R)-2-Hydroxyglutarate <=> 2-Oxoglutarate (R13036, EC 1.1.-.-). Catalysed by (R)-2-hydroxyglutarate dehydrogenase: Rahaq_2802.
Hydroxypyruvate <=> D-Glycerate. D-Glycerate + NAD+ <=> Hydroxypyruvate + NADH + H+ (R01388, EC 1.1.1.81). Catalysed by glyoxylate/hydroxypyruvate/2-ketogluconate reductase: Rahaq_0014; glyoxylate/hydroxypyruvate reductase: Rahaq_1691.
D-Glycerate <=> 2-Phospho-D-glycerate. D-Glycerate + ATP <=> 2-Phospho-D-glycerate + ADP (R08572, EC 2.7.1.165). Catalysed by glycerate 2-kinase: Rahaq_0299, Rahaq_0656.
2-Phosphoglycolate <=> Glycolate. 2-Phosphoglycolate + H2O <=> Glycolate + Orthophosphate (R01334, EC 3.1.3.18). Catalysed by phosphoglycolate phosphatase: Rahaq_0273.
Hydroxypyruvate <=> D-Glycerate. D-Glycerate + NADP+ <=> Hydroxypyruvate + NADPH + H+ (R01392, EC 1.1.1.79, 1.1.1.81). Catalysed by glyoxylate/hydroxypyruvate/2-ketogluconate reductase: Rahaq_0014; glyoxylate/hydroxypyruvate reductase: Rahaq_1691.
Uridine <=> alpha-D-Ribose 1-phosphate. Uridine + Orthophosphate <=> Uracil + alpha-D-Ribose 1-phosphate (R01876, EC 2.4.2.2, 2.4.2.3). Catalysed by uridine phosphorylase: Rahaq_4164; purine/pyrimidine-nucleoside phosphorylase: Rahaq_3402.
D-Xylulose <=> D-Xylulose 5-phosphate. ATP + D-Xylulose <=> ADP + D-Xylulose 5-phosphate (R01639, EC 2.7.1.17). Catalysed by xylulokinase: Rahaq_2580.
5-Carboxy-2-pentenoyl-CoA <=> (3S)-3-Hydroxyadipyl-CoA. 5-Carboxy-2-pentenoyl-CoA + H2O <=> (3S)-3-Hydroxyadipyl-CoA (R06942, EC 4.2.1.17). Catalysed by 3-hydroxyacyl-CoA dehydrogenase / enoyl-CoA hydratase / 3-hydroxybutyryl-CoA epimerase: Rahaq_1207; 3-hydroxyacyl-CoA dehydrogenase / enoyl-CoA hydratase / 3-hydroxybutyryl-CoA epimerase / enoyl-CoA isomerase: Rahaq_4149.
(3S)-3-Hydroxyadipyl-CoA <=> 3-Oxoadipyl-CoA. (3S)-3-Hydroxyadipyl-CoA + NAD+ <=> 3-Oxoadipyl-CoA + NADH + H+ (R06941, EC 1.1.1.157, 1.1.1.35). Catalysed by 3-hydroxybutyryl-CoA dehydrogenase: Rahaq_2362; 3-hydroxyacyl-CoA dehydrogenase / enoyl-CoA hydratase / 3-hydroxybutyryl-CoA epimerase: Rahaq_1207; 3-hydroxyacyl-CoA dehydrogenase / enoyl-CoA hydratase / 3-hydroxybutyryl-CoA epimerase / enoyl-CoA isomerase: Rahaq_4149.
3-Oxoadipyl-CoA <=> Succinyl-CoA. Succinyl-CoA + Acetyl-CoA <=> CoA + 3-Oxoadipyl-CoA (R00829, EC 2.3.1.16). Catalysed by acetyl-CoA acyltransferase: Rahaq_1206, Rahaq_4150.
Coproporphyrin III <=> Fe-coproporphyrin III. Fe-coproporphyrin III + 2 H+ <=> Coproporphyrin III + Fe2+ (R11329, EC 4.99.1.9). Catalysed by protoporphyrin/coproporphyrin ferrochelatase: Rahaq_3306.
L-Leucine <=> 4-Methyl-2-oxopentanoate. L-Leucine + 2-Oxoglutarate <=> 4-Methyl-2-oxopentanoate + L-Glutamate (R01090, EC 2.6.1.42). Catalysed by branched-chain amino acid aminotransferase: Rahaq_4273.
3-Methylbutanoyl-CoA <=> 3-Methylcrotonyl-CoA. 3-Methylbutanoyl-CoA + FAD <=> 3-Methylcrotonyl-CoA + FADH2 (R04095, EC 1.3.8.7). Catalysed by acyl-CoA dehydrogenase: Rahaq_4688, Rahaq_4692.
